ecoli_k12_genome (kshitijtandon/fisabio-gapseq-workshop): adipate biosynthesis
Organism: an organism or community that the file does not name
44 reactions and 9 genes.

- ATP + CoA + Succinate ⇌ Phosphate + ADP + Succinyl-CoA in the cytosol. Succinate:CoA ligase (ADP-forming) (EC 6.2.1.5), encoded by NP_415256.1 and NP_415257.1.
- CoA + 3-Oxoadipyl-CoA → Acetyl-CoA + Succinyl-CoA in the cytosol. Succinyl-CoA:acetyl-CoA C-acyltransferase (EC 2.3.1.16), encoded by NP_415915.1 or NP_416728.1 or NP_416844.1 or NP_417321.2 or YP_026272.1.
- NAD + (S)-3-Hydroxybutyryl-CoA ⇌ H+ + NADH + Acetoacetyl-CoA in the cytosol. (S)-3-Hydroxybutanoyl-CoA:NAD+ oxidoreductase (EC 1.1.1.35), encoded by NP_416843.1 or NP_418288.1.
- H+ + ATP + CoA + Itaconate ⇌ Phosphate + ADP + Itaconyl-CoA in the cytosol. Itaconate:CoA ligase (ADP-forming) (EC 6.2.1.5), encoded by NP_415256.1 and NP_415257.1.
- 3-Hydroxypropanoyl-CoA ⇌ H2O + Acrylyl-CoA in the cytosol. 3-Hydroxypropionyl-CoA hydro-lyase (EC 4.2.1.17), encoded by NP_416843.1 or NP_418288.1.
- 3-Hydroxyisovaleryl-CoA ⇌ H2O + H+ + Dimethylacryloyl-CoA in the cytosol. 3-Hydroxyisopentyl-CoA hydro-lyase (EC 4.2.1.17), encoded by NP_416843.1 or NP_418288.1.
- (S)-3-Hydroxydodecanoyl-CoA ⇌ H2O + (2E)-Dodecenoyl-CoA in the cytosol. (S)-3-Hydroxydodecanoyl-CoA hydro-lyase (EC 4.2.1.17), encoded by NP_416843.1 or NP_418288.1.
- 2-methyl-3-hydroxy-butyryl-CoA ⇌ H2O + Tiglyl-CoA in the cytosol. (2S,3S)-3-Hydroxy-2-methylbutanoyl-CoA hydro-liase (EC 4.2.1.17), encoded by NP_416843.1 or NP_418288.1.
- H2O + H+ + Tiglyl-CoA ⇌ 3-Hydroxy-2-methyl-butyryl-CoA in the cytosol. Enoyl-CoA-hydratase-1 (EC 4.2.1.17), encoded by NP_416843.1 or NP_418288.1.
- H2O + Methacrylyl-CoA ⇌ (S)-3-Hydroxyisobutyryl-CoA in the cytosol. (S)-3-Hydroxyisobutyryl-CoA hydro-lyase (EC 4.2.1.17), encoded by NP_416843.1 or NP_418288.1.
- NAD + (S)-3-Hydroxyhexadecanoyl-CoA ⇌ H+ + NADH + 3-Oxopalmitoyl-CoA in the cytosol. (S)-3-Hydroxyhexadecanoyl-CoA:NAD+ oxidoreductase (EC 1.1.1.35), encoded by NP_416843.1 or NP_418288.1.
- (S)-3-Hydroxyhexadecanoyl-CoA ⇌ H2O + (2E)-Hexadecenoyl-CoA in the cytosol. (S)-3-Hydroxyhexadecanoyl-CoA hydro-lyase (EC 4.2.1.17), encoded by NP_416843.1 or NP_418288.1.
- NAD + (S)-3-Hydroxydodecanoyl-CoA ⇌ H+ + NADH + 3-Oxododecanoyl-CoA in the cytosol. (S)-3-Hydroxydodecanoyl-CoA:NAD+ oxidoreductase (EC 1.1.1.35), encoded by NP_416843.1 or NP_418288.1.
- NAD + (S)-Hydroxydecanoyl-CoA ⇌ H+ + NADH + 3-Oxodecanoyl-CoA in the cytosol. (S)-Hydroxydecanoyl-CoA:NAD+ oxidoreductase (EC 1.1.1.35), encoded by NP_416843.1 or NP_418288.1.
- (S)-Hydroxydecanoyl-CoA ⇌ H2O + (2E)-Decenoyl-CoA in the cytosol. (S)-Hydroxydecanoyl-CoA hydro-lyase (EC 4.2.1.17), encoded by NP_416843.1 or NP_418288.1.
- NAD + (S)-Hydroxyoctanoyl-CoA ⇌ H+ + NADH + 3-Oxooctanoyl-CoA in the cytosol. (S)-Hydroxyoctanoyl-CoA:NAD+ oxidoreductase (EC 1.1.1.35), encoded by NP_416843.1 or NP_418288.1.
- (S)-Hydroxyoctanoyl-CoA ⇌ H2O + (2E)-Octenoyl-CoA in the cytosol. (S)-Hydroxyoctanoyl-CoA hydro-lyase (EC 4.2.1.17), encoded by NP_416843.1 or NP_418288.1.
- NAD + (S)-Hydroxyhexanoyl-CoA ⇌ H+ + NADH + 3-Oxohexanoyl-CoA in the cytosol. (S)-Hydroxyhexanoyl-CoA:NAD+ oxidoreductase (EC 1.1.1.35), encoded by NP_416843.1 or NP_418288.1.
- (S)-Hydroxyhexanoyl-CoA ⇌ H2O + (2E)-Hexenoyl-CoA in the cytosol. (S)-Hydroxyhexanoyl-CoA hydro-lyase (EC 4.2.1.17), encoded by NP_416843.1 or NP_418288.1.
- NAD + 3alpha,7alpha,24-Trihydroxy-5beta-cholestanoyl-CoA ⇌ H+ + NADH + 3alpha,7alpha-Dihydroxy-5beta-24-oxocholestanoyl-CoA in the cytosol. 3alpha,7alpha,24-trihydroxy-5beta-cholestanoyl-CoA:NAD+ oxidoreductase (EC 1.1.1.35), encoded by NP_416843.1 or NP_418288.1.
- NAD + 3alpha,7alpha,12alpha,24-Tetrahydroxy-5beta-cholestanoyl-CoA ⇌ H+ + NADH + 3alpha,7alpha,12alpha-Trihydroxy-5beta-24-oxocholestanoyl-CoA in the cytosol. 3alpha,7alpha,12alpha,24-tetrahydroxy-5beta-cholestanoyl-CoA:NAD+ oxidoreductase (EC 1.1.1.35), encoded by NP_416843.1 or NP_418288.1.
- NAD + (24R,25R)-3alpha,7alpha,12alpha,24-Tetrahydroxy-5beta-cholestan-26- oyl-CoA ⇌ H+ + NADH + 3alpha,7alpha,12alpha-Trihydroxy-5beta-24-oxocholestanoyl-CoA in the cytosol. 3alpha,7alpha,12alpha,24-tetrahydroxy-5beta-cholestanoyl-CoA:NAD+ oxidoreductase (EC 1.1.1.35), encoded by NP_416843.1 or NP_418288.1.
- NAD + (Hydroxymethylphenyl)succinyl-CoA ⇌ H+ + NADH + Benzoylsuccinyl-CoA in the cytosol. (3S)-3-Hydroxyacyl-CoA:NAD+ oxidoreductase (EC 1.1.1.35), encoded by NP_416843.1 or NP_418288.1.
- H2O + cis-2-Methyl-5-isopropylhexa-2,5-dienoyl-CoA ⇌ 3-Hydroxy-2,6-dimethyl-5-methylene-heptanoyl-CoA in the cytosol. cis-2-Methyl-5-isopropylhexa-2,5-dienoyl-CoA hydro-lyase (EC 4.2.1.17), encoded by NP_416843.1 or NP_418288.1.
- H2O + trans-2-Methyl-5-isopropylhexa-2,5-dienoyl-CoA ⇌ 3-Hydroxy-2,6-dimethyl-5-methylene-heptanoyl-CoA in the cytosol. trans-2-Methyl-5-isopropylhexa-2,5-dienoyl-CoA hydro-lyase (EC 4.2.1.17), encoded by NP_416843.1 or NP_418288.1.
- H+ + NADH + 3-Oxoadipyl-CoA → NAD + (3S)-3-Hydroxyadipyl-CoA in the cytosol. (S)-3-hydroxyacyl-CoA:NAD+ oxidoreductase (EC 1.1.1.35), encoded by NP_416843.1 or NP_418288.1.
- H2O + 5-Carboxy-2-pentenoyl-CoA ⇌ H+ + (3S)-3-Hydroxyadipyl-CoA in the cytosol. (3S)-3-hydroxyacyl-CoA hydro-lyase (EC 4.2.1.17), encoded by NP_416843.1 or NP_418288.1.
- NAD + (S)-3-Hydroxyacyl-CoA ⇌ H+ + NADH + 3-Oxoacyl-CoA in the cytosol. (3S)-3-Hydroxyacyl-CoA:NAD+ oxidoreductase (EC 1.1.1.35), encoded by NP_416843.1 or NP_418288.1.
- (S)-3-Hydroxyacyl-CoA ⇌ H2O + trans-2-Enoyl-CoA in the cytosol. (3S)-3-Hydroxyacyl-CoA hydro-lyase (EC 4.2.1.17), encoded by NP_416843.1 or NP_418288.1.
- (R)-3-Hydroxyacyl-CoA ⇌ H2O + cis-2,3-Dehydroacyl-CoA in the cytosol. (3R)-3-Hydroxyacyl-CoA hydro-lyase (EC 4.2.1.17), encoded by NP_416843.1 or NP_418288.1.
- H+ + NADH + 3-Oxotetradecanoyl-CoA → NAD + (S)-3-Hydroxytetradecanoyl-CoA in the cytosol. (S)-3-Hydroxytetradecanoyl-CoA:NAD+ oxidoreductase (EC 1.1.1.35), encoded by NP_416843.1 or NP_418288.1.
- (S)-3-Hydroxytetradecanoyl-CoA ⇌ H2O + (2E)-Tetradecenoyl-CoA in the cytosol. (S)-3-Hydroxytetradecanoyl-CoA hydro-lyase (EC 4.2.1.17), encoded by NP_416843.1 or NP_418288.1.
- 3-Hydroxy-OPC8-CoA ⇌ H2O + trans-2-Enoyl-OPC8-CoA in the cytosol. rxn07679 (EC 4.2.1.17), encoded by NP_416843.1 or NP_418288.1.
- NAD + 3-Hydroxy-OPC8-CoA ⇌ H+ + NADH + 3-Oxo-OPC8-CoA in the cytosol. rxn07680 (EC 1.1.1.35), encoded by NP_416843.1 or NP_418288.1.
- 3-Hydroxy-OPC6-CoA ⇌ H2O + trans-2-Enoyl-OPC6-CoA in the cytosol. rxn07683 (EC 4.2.1.17), encoded by NP_416843.1 or NP_418288.1.
- NAD + 3-Hydroxy-OPC6-CoA ⇌ H+ + NADH + 3-Oxo-OPC6-CoA in the cytosol. rxn07684 (EC 1.1.1.35), encoded by NP_416843.1 or NP_418288.1.
- 3-Hydroxy-OPC4-CoA ⇌ H2O + trans-2-Enoyl-OPC4-CoA in the cytosol. rxn07687 (EC 4.2.1.17), encoded by NP_416843.1 or NP_418288.1.
- NAD + 3-Hydroxy-OPC4-CoA ⇌ H+ + NADH + 3-Oxo-OPC4-CoA in the cytosol. rxn07688 (EC 1.1.1.35), encoded by NP_416843.1 or NP_418288.1.
- H2O + (2E)-5-Methylhexa-2,4-dienoyl-CoA ⇌ 3-Hydroxy-5-methylhex-4-enoyl-CoA in the cytosol. 3-hydroxy-5-methylhex-4-enoyl-CoA hydro-lyase (EC 4.2.1.17), encoded by NP_416843.1 or NP_418288.1.
- NAD + 3-Hydroxy-5-methylhex-4-enoyl-CoA ⇌ H+ + NADH + 5-Methyl-3-oxo-4-hexenoyl-CoA in the cytosol. 3-hydroxy-5-methylhex-4-enoyl-CoA:NAD+ oxidoreductase (EC 1.1.1.35), encoded by NP_416843.1 or NP_418288.1.
- (S)-3-Hydroxyoctadecanoyl-CoA ⇌ H2O + (2E)-Octadecenoyl-CoA in the cytosol. 3-hydroxyacyl-CoA dehydratase (3-hydroxyoctadecanoyl-CoA) (EC 4.2.1.17), encoded by NP_416843.1 or NP_418288.1.
- NAD + (S)-3-Hydroxyoctadecanoyl-CoA → H+ + NADH + 3-Oxostearoyl-CoA in the cytosol. 3-hydroxyacyl-CoA dehydrogenase (3-oxooctadecanoyl-CoA) (EC 1.1.1.35), encoded by NP_416843.1 or NP_418288.1.
- H2O + H+ + Methacrylyl-CoA ⇌ 3-Hydroxyisobutyryl-CoA in the cytosol. Enoyl-CoA hydratase (EC 4.2.1.17), encoded by NP_416843.1 or NP_418288.1.
- NAD + (2R)-3-hydroxy-2-methylpropanoate ⇌ H+ + NADH + (2S)-2-methyl-3-oxopropanoate in the cytosol. 3-Hydroxy-2-methylpropanoate:NAD+ oxidoreductase (EC 1.1.1.35), encoded by NP_416843.1 or NP_418288.1.